Metabolic pathways - Mariluticola halotolerans (part 6 of 7)
KEGG pathway mhar01100
Organism: Mariluticola halotolerans (Prokaryotes > Bacteria > Alphaproteobacteria > Mariluticola)
Genes are placed on KEGG's reference pathway by orthology. The organism may not use every step.

Further reactions
* AMP <=> Adenine. AMP + Diphosphate <=> Adenine + 5-Phospho-alpha-D-ribose 1-diphosphate (R00190, EC 2.4.2.7). Catalysed by adenine phosphoribosyltransferase: L1P08_00025.
* ATP <=> AMP. ATP + H2O <=> AMP + Diphosphate (R00087, EC 3.6.1.9). Catalysed by nucleoside triphosphate diphosphatase: mazG.
* dATP <=> dADP. dATP + Pyruvate <=> dADP + Phosphoenolpyruvate (R01138, EC 2.7.1.40). Catalysed by pyruvate kinase: pyk.
* dADP <=> dAMP. ATP + dAMP <=> ADP + dADP (R01547, EC 2.7.4.3). Catalysed by adenylate kinase: L1P08_04585.
* dAMP <=> Deoxyadenosine. dAMP + H2O <=> Deoxyadenosine + Orthophosphate (R02088, EC 3.1.3.5, 3.1.3.89). Catalysed by 5'-nucleotidase: L1P08_13325; 5'/3'-nucleotidase: surE; 5'-nucleotidase: L1P08_07420.
* Deoxyadenosine <=> Adenine. Deoxyadenosine + Orthophosphate <=> Adenine + 2-Deoxy-D-ribose 1-phosphate (R02557, EC 2.4.2.1). Catalysed by purine-nucleoside phosphorylase: L1P08_09160; purine-nucleoside phosphorylase: deoD.
* S-Methyl-5-thio-D-ribulose 1-phosphate <=> S-Methyl-1-thio-D-xylulose 5-phosphate (R12718, EC 5.3.3.23). Catalysed by S-methyl-5-thioribulose 1-phosphate isomerase: L1P08_15940.
* Cob(I)yrinate a,c diamide <=> Adenosyl cobyrinate a,c diamide. Cob(I)yrinate a,c diamide + ATP <=> Adenosyl cobyrinate a,c diamide + Triphosphate (R05220, EC 2.5.1.17). Catalysed by cob(I)alamin adenosyltransferase: L1P08_12480; cob(I)alamin adenosyltransferase: cobO.
* 1-(5'-Phosphoribosyl)-5-amino-4-imidazolecarboxamide <=> 5-Amino-4-imidazolecarboxyamide. 1-(5'-Phosphoribosyl)-5-amino-4-imidazolecarboxamide + Diphosphate <=> 5-Amino-4-imidazolecarboxyamide + 5-Phospho-alpha-D-ribose 1-diphosphate (R04378, EC 2.4.2.7). Catalysed by adenine phosphoribosyltransferase: L1P08_00025.
* Hypoxanthine <=> Adenine. Adenine + H2O <=> Hypoxanthine + Ammonia (R01244, EC 3.5.4.2). Catalysed by adenine deaminase: ade (L1P08_15795).
* Hypoxanthine <=> Deoxyinosine. Deoxyinosine + Orthophosphate <=> Hypoxanthine + 2-Deoxy-D-ribose 1-phosphate (R02748, EC 2.4.2.1). Catalysed by purine-nucleoside phosphorylase: L1P08_09160; purine-nucleoside phosphorylase: deoD.
* Dimethylallyl diphosphate <=> tRNA containing 6-isopentenyladenosine. Dimethylallyl diphosphate + tRNA adenine <=> Diphosphate + tRNA containing 6-isopentenyladenosine (R01122, EC 2.5.1.75). Catalysed by tRNA dimethylallyltransferase: miaA (L1P08_01225).
* alpha-D-Glucose <=> D-Fructose (R00878, EC 5.3.1.5). Catalysed by xylose isomerase: xylA (L1P08_10950).
* D-Fructose <=> D-Fructose 6-phosphate. ATP + D-Fructose <=> ADP + D-Fructose 6-phosphate (R00760, EC 2.7.1.4). Catalysed by fructokinase: L1P08_13255.
* D-Fructose 1-phosphate <=> Glycerone phosphate. D-Fructose 1-phosphate <=> Glycerone phosphate + D-Glyceraldehyde (R02568, EC 4.1.2.13). Catalysed by fructose-bisphosphate aldolase, class II: fba.
* D-Mannose <=> D-Mannose 6-phosphate. Protein N(pi)-phospho-L-histidine + D-Mannose <=> Protein histidine + D-Mannose 6-phosphate (R02630, EC 2.7.1.191). Catalysed by mannose PTS system EIIA component: L1P08_09980.
* alpha-D-Glucose <=> beta-D-Glucose (R01602, EC 5.1.3.3). Catalysed by aldose 1-epimerase: L1P08_10935.
* beta-D-Glucose <=> beta-D-Glucose 6-phosphate. ATP + beta-D-Glucose <=> ADP + beta-D-Glucose 6-phosphate (R01600, EC 2.7.1.2). Catalysed by glucokinase: L1P08_10300.
* CTP <=> CMP. CTP + H2O <=> CMP + Diphosphate (R00515, EC 3.6.1.9, 3.6.1.-). Catalysed by nucleoside triphosphate diphosphatase: mazG; nucleoside triphosphate pyrophosphatase: L1P08_08175, L1P08_11145.
* CMP <=> Cytidine. CMP + H2O <=> Cytidine + Orthophosphate (R00511, EC 3.1.3.5). Catalysed by 5'-nucleotidase: L1P08_13325; 5'/3'-nucleotidase: surE.
* Cytidine <=> Uridine. Cytidine + H2O <=> Uridine + Ammonia (R01878, EC 3.5.4.5). Catalysed by cytidine deaminase: L1P08_09165.
* Uracil <=> Pseudouridine 5'-phosphate. Uracil + D-Ribose 5-phosphate <=> Pseudouridine 5'-phosphate + H2O (R01055, EC 4.2.1.70). Catalysed by pseudouridylate synthase: L1P08_12130.
* CDP <=> CMP. ATP + CMP <=> ADP + CDP (R00512, EC 2.7.4.25). Catalysed by CMP/dCMP kinase: cmk (L1P08_09880).
* dCTP <=> dUTP. dCTP + H2O <=> dUTP + Ammonia (R02325, EC 3.5.4.13). Catalysed by dCTP deaminase: L1P08_08430.
* dUDP <=> dUMP. ATP + dUMP <=> ADP + dUDP (R02098, EC 2.7.4.9). Catalysed by dTMP kinase: tmk.
* L-Serine <=> D-Serine (R00589, EC 5.1.1.10). Catalysed by amino-acid racemase: L1P08_11940.
* L-Serine <=> Dehydroalanine. L-Serine <=> Dehydroalanine + H2O (R00590, EC 4.3.1.17). Catalysed by L-serine dehydratase: L1P08_14185.
* L-Serine <=> 5,10-Methylenetetrahydromethanopterin. L-Serine + 5,6,7,8-Tetrahydromethanopterin <=> 5,10-Methylenetetrahydromethanopterin + Glycine + H2O (R09099, EC 2.1.2.1). Catalysed by glycine hydroxymethyltransferase: L1P08_06610.
* D-Glycerate <=> 2-Hydroxy-3-oxopropanoate. D-Glycerate + NAD+ <=> 2-Hydroxy-3-oxopropanoate + NADH + H+ (R01745, EC 1.1.1.60). Catalysed by 2-hydroxy-3-oxopropionate reductase: garR (L1P08_02200), L1P08_08820.
* D-Glycerate <=> 2-Hydroxy-3-oxopropanoate. D-Glycerate + NADP+ <=> 2-Hydroxy-3-oxopropanoate + NADPH + H+ (R01747, EC 1.1.1.60). Catalysed by 2-hydroxy-3-oxopropionate reductase: garR, L1P08_08820.
* Chitobiose <=> N-Acetyl-D-glucosamine. Chitobiose + H2O <=> 2 N-Acetyl-D-glucosamine (R00022, EC 3.2.1.52). Catalysed by beta-N-acetylhexosaminidase: L1P08_05565.
* Uroporphyrinogen I <=> Coproporphyrinogen I. Uroporphyrinogen I <=> Coproporphyrinogen I + 4 CO2 (R04972, EC 4.1.1.37). Catalysed by uroporphyrinogen decarboxylase: hemE.
* Heme <=> Heme O. Heme + H2O + trans,trans-Farnesyl diphosphate <=> Heme O + Diphosphate (R07411, EC 2.5.1.141). Catalysed by heme o synthase: L1P08_07685.
* Heme O <=> Heme A. Heme O + H2O + 2 Acceptor <=> Heme A + 2 Reduced acceptor (R07412, EC 1.17.99.9). Catalysed by heme a synthase: L1P08_06490.
* Hydroxyproline <=> L-1-Pyrroline-3-hydroxy-5-carboxylate. Hydroxyproline + NAD+ <=> L-1-Pyrroline-3-hydroxy-5-carboxylate + NADH + H+ (R03291, EC 1.5.1.2). Catalysed by pyrroline-5-carboxylate reductase: proC.
* Hydroxyproline <=> L-1-Pyrroline-3-hydroxy-5-carboxylate. Hydroxyproline + NADP+ <=> L-1-Pyrroline-3-hydroxy-5-carboxylate + NADPH + H+ (R03293, EC 1.5.1.2). Catalysed by pyrroline-5-carboxylate reductase: proC.
* alpha-D-Ribose 1-phosphate <=> D-Ribose 5-phosphate (R01057, EC 5.4.2.2, 5.4.2.7). Catalysed by phosphoglucomutase: L1P08_00720; phosphopentomutase: L1P08_09140.
* UMP <=> UTP. UTP + H2O <=> UMP + Diphosphate (R00662, EC 3.6.1.9, 3.6.1.-). Catalysed by nucleoside triphosphate diphosphatase: mazG; nucleoside triphosphate pyrophosphatase: L1P08_08175, L1P08_11145.
* UMP <=> Uridine. UMP + H2O <=> Uridine + Orthophosphate (R00963, EC 3.1.3.5). Catalysed by 5'-nucleotidase: L1P08_13325; 5'/3'-nucleotidase: surE.
* UMP <=> Uracil. UMP + Diphosphate <=> Uracil + 5-Phospho-alpha-D-ribose 1-diphosphate (R00966, EC 2.4.2.9). Catalysed by uracil phosphoribosyltransferase: upp (L1P08_09135).
* Thiamin diphosphate <=> Thiamin monophosphate. Thiamin diphosphate + H2O <=> Thiamin monophosphate + Orthophosphate (R00615, EC 3.6.1.-). Catalysed by ribosome biogenesis GTPase / thiamine phosphate phosphatase: rsgA.
* Thiamin diphosphate <=> Thiamin triphosphate. Thiamin diphosphate + ADP <=> Thiamin triphosphate + AMP (R11319, EC 2.7.4.3). Catalysed by adenylate kinase: L1P08_04585.
* Inositol 1-phosphate <=> myo-Inositol. Inositol 1-phosphate + H2O <=> myo-Inositol + Orthophosphate (R01185, EC 3.1.3.25). Catalysed by myo-inositol-1(or 4)-monophosphatase: L1P08_07740, L1P08_13600, L1P08_13605, L1P08_13880, L1P08_15345.
* myo-Inositol <=> 2,4,6/3,5-Pentahydroxycyclohexanone. myo-Inositol + NAD+ <=> 2,4,6/3,5-Pentahydroxycyclohexanone + NADH + H+ (R01183, EC 1.1.1.18). Catalysed by myo-inositol 2-dehydrogenase / D-chiro-inositol 1-dehydrogenase: iolG (L1P08_08120).
* 2,4,6/3,5-Pentahydroxycyclohexanone <=> 3D-3,5/4-Trihydroxycyclohexane-1,2-dione. 2,4,6/3,5-Pentahydroxycyclohexanone <=> 3D-3,5/4-Trihydroxycyclohexane-1,2-dione + H2O (R02782, EC 4.2.1.44). Catalysed by inosose dehydratase: iolE (L1P08_08105).
* 3D-3,5/4-Trihydroxycyclohexane-1,2-dione <=> 5-Deoxy-D-glucuronate. 3D-3,5/4-Trihydroxycyclohexane-1,2-dione + H2O <=> 5-Deoxy-D-glucuronate (R08603, EC 3.7.1.22). Catalysed by 3D-(3,5/4)-trihydroxycyclohexane-1,2-dione acylhydrolase (decyclizing): iolD (L1P08_08100).
* 5-Deoxy-D-glucuronate <=> 2-Deoxy-5-keto-D-gluconic acid (R08503, EC 5.3.1.30). Catalysed by 5-deoxy-glucuronate isomerase: iolB (L1P08_08115).
* Menaquinone <=> Menaquinol. Menaquinone + H+ + NADH <=> Menaquinol + NAD+ (R02964, EC 1.6.5.2). Catalysed by NAD(P)H dehydrogenase (quinone): L1P08_13145.
* 4-Hydroxybenzoate <=> 3,4-Dihydroxybenzoate. 4-Hydroxybenzoate + Oxygen + NADPH + H+ <=> 3,4-Dihydroxybenzoate + NADP+ + H2O (R01298, EC 1.14.13.2). Catalysed by p-hydroxybenzoate 3-monooxygenase: pobA (L1P08_06825), pobA (L1P08_14260).
* 2-Polyprenyl-6-methoxyphenol <=> 2-Polyprenyl-6-methoxy-1,4-benzoquinone. 2-Polyprenyl-6-methoxyphenol + Oxygen <=> 2-Polyprenyl-6-methoxy-1,4-benzoquinone + H2O (R08773, EC 1.14.13.-). Catalysed by 2-octaprenyl-6-methoxyphenol hydroxylase: L1P08_03320, L1P08_11255.
* 2-Polyprenyl-6-methoxy-1,4-benzoquinone <=> 2-Polyprenyl-3-methyl-6-methoxy-1,4-benzoquinone. 2-Polyprenyl-6-methoxy-1,4-benzoquinone + S-Adenosyl-L-methionine <=> 2-Polyprenyl-3-methyl-6-methoxy-1,4-benzoquinone + S-Adenosyl-L-homocysteine (R08774). Catalysed by demethylmenaquinone methyltransferase / 2-methoxy-6-polyprenyl-1,4-benzoquinol methylase: ubiE.
* Links Ubiquinol and Ubiquinone. 2 Ubiquinol + Oxygen + 4 H+ <=> 2 Ubiquinone + 2 H2O + 4 H+ (R11325, EC 7.1.1.7). Catalysed by cytochrome bd ubiquinol oxidase subunit I: L1P08_05030; cytochrome bd ubiquinol oxidase subunit II: cydB (L1P08_05035).
* Carboxynorspermidine <=> Norspermidine. Carboxynorspermidine <=> Norspermidine + CO2 (R09082, EC 4.1.1.96). Catalysed by carboxynorspermidine decarboxylase: L1P08_00060.
* meso-2,6-Diaminoheptanedioate <=> UDP-N-acetylmuramoyl-L-alanyl-gamma-D-glutamyl-meso-2,6-diaminopimelate. ATP + UDP-N-acetylmuramoyl-L-alanyl-D-glutamate + meso-2,6-Diaminoheptanedioate <=> ADP + Orthophosphate + UDP-N-acetylmuramoyl-L-alanyl-gamma-D-glutamyl-meso-2,6-diaminopimelate (R02788, EC 6.3.2.13). Catalysed by UDP-N-acetylmuramoyl-L-alanyl-D-glutamate--2,6-diaminopimelate ligase: L1P08_00995.
* UDP-N-acetylmuramoyl-L-alanyl-gamma-D-glutamyl-meso-2,6-diaminopimelate <=> UDP-N-acetylmuramoyl-L-alanyl-D-glutamyl-6-carboxy-L-lysyl-D-alanyl-D-alanine. ATP + UDP-N-acetylmuramoyl-L-alanyl-gamma-D-glutamyl-meso-2,6-diaminopimelate + D-Alanyl-D-alanine <=> ADP + Orthophosphate + UDP-N-acetylmuramoyl-L-alanyl-D-glutamyl-6-carboxy-L-lysyl-D-alanyl-D-alanine (R04617, EC 6.3.2.10). Catalysed by UDP-N-acetylmuramoyl-tripeptide--D-alanyl-D-alanine ligase: L1P08_01000.
* UDP-N-acetylmuramoyl-L-alanyl-D-glutamyl-6-carboxy-L-lysyl-D-alanyl-D-alanine <=> Undecaprenyl-diphospho-N-acetylmuramoyl-L-alanyl-D-glutamyl-meso-2,6-diaminopimeloyl-D-alanyl-D-alanine. UDP-N-acetylmuramoyl-L-alanyl-D-glutamyl-6-carboxy-L-lysyl-D-alanyl-D-alanine + di-trans,poly-cis-Undecaprenyl phosphate <=> UMP + Undecaprenyl-diphospho-N-acetylmuramoyl-L-alanyl-D-glutamyl-meso-2,6-diaminopimeloyl-D-alanyl-D-alanine (R05630, EC 2.7.8.13). Catalysed by phospho-N-acetylmuramoyl-pentapeptide-transferase: mraY (L1P08_01005).
* Undecaprenyl-diphospho-N-acetylmuramoyl-L-alanyl-D-glutamyl-meso-2,6-diaminopimeloyl-D-alanyl-D-alanine <=> Undecaprenyl-diphospho-N-acetylmuramoyl-(N-acetylglucosamine)-L-alanyl-D-glutamyl-meso-2,6-diaminopimeloyl-D-alanyl-D-alanine. Undecaprenyl-diphospho-N-acetylmuramoyl-L-alanyl-D-glutamyl-meso-2,6-diaminopimeloyl-D-alanyl-D-alanine + UDP-N-acetyl-alpha-D-glucosamine <=> Undecaprenyl-diphospho-N-acetylmuramoyl-(N-acetylglucosamine)-L-alanyl-D-glutamyl-meso-2,6-diaminopimeloyl-D-alanyl-D-alanine + UDP (R05032, EC 2.4.1.227). Catalysed by UDP-N-acetylglucosamine--N-acetylmuramyl-(pentapeptide) pyrophosphoryl-undecaprenol N-acetylglucosamine transferase: murG (L1P08_01015).
* UDP-glucose <=> D-Glucose 1-phosphate. UDP-glucose + H2O <=> UMP + D-Glucose 1-phosphate (R00287, EC 3.6.1.9). Catalysed by nucleoside triphosphate diphosphatase: mazG.
* Sucrose <=> D-Glucose + D-Fructose. Sucrose + H2O <=> D-Fructose + D-Glucose (R00801, EC 3.2.1.20). Catalysed by alpha-glucosidase: L1P08_07920.
* UDP-glucose <=> alpha,alpha'-Trehalose 6-phosphate. UDP-glucose + alpha-D-Glucose 6-phosphate <=> UDP + alpha,alpha'-Trehalose 6-phosphate (R02737, EC 2.4.1.15). Catalysed by trehalose 6-phosphate synthase: L1P08_05485.
* alpha,alpha'-Trehalose 6-phosphate <=> alpha,alpha-Trehalose. alpha,alpha'-Trehalose 6-phosphate + H2O <=> alpha,alpha-Trehalose + Orthophosphate (R02778, EC 3.1.3.12). Catalysed by trehalose 6-phosphate phosphatase: otsB (L1P08_05490).
* Cellobiose <=> D-Glucose. Cellobiose + H2O <=> 2 D-Glucose (R00306, EC 3.2.1.21). Catalysed by beta-glucosidase: L1P08_07945.
* Cellulose <=> Cellodextrin. Cellulose + H2O <=> Cellulose + Cellodextrin (R11307, EC 3.2.1.4). Catalysed by endoglucanase: L1P08_16305.
* Cellodextrin <=> Cellobiose. Cellodextrin + (n-2) H2O <=> (n-2) D-Glucose + Cellobiose (R02887, EC 3.2.1.21). Catalysed by beta-glucosidase: L1P08_07945.
* Cellodextrin <=> Cellobiose (R11308, EC 3.2.1.4). Catalysed by endoglucanase: L1P08_16305.
* beta-D-Glucoside <=> D-Glucose. beta-D-Glucoside + H2O <=> D-Glucose + ROH (R03527, EC 3.2.1.21). Catalysed by beta-glucosidase: L1P08_07945.
* D-Glucuronolactone <=> D-Glucarate. D-Glucuronolactone + NAD+ + 2 H2O <=> D-Glucarate + NADH + H+ (R02957, EC 1.2.1.3). Catalysed by aldehyde dehydrogenase (NAD+): L1P08_02220, L1P08_03625, L1P08_09150, L1P08_10070.
* L-Lyxonate <=> 2-Dehydro-3-deoxy-L-arabinonate. L-Lyxonate <=> 2-Dehydro-3-deoxy-L-arabinonate + H2O (R12761, EC 4.2.1.176). Catalysed by L-lyxonate dehydratase: L1P08_15195.
* 3-Dehydro-L-gulonate <=> 3-Dehydro-L-gulonate 6-phosphate. 3-Dehydro-L-gulonate + ATP <=> 3-Dehydro-L-gulonate 6-phosphate + ADP (R07127, EC 2.7.1.53). Catalysed by L-xylulokinase: L1P08_06375.
* L-Xylulose <=> L-Xylulose 5-phosphate. ATP + L-Xylulose <=> ADP + L-Xylulose 5-phosphate (R01901, EC 2.7.1.53). Catalysed by L-xylulokinase: L1P08_06375.
* O-Succinyl-L-homoserine <=> L-Homocysteine. O-Succinyl-L-homoserine + Hydrogen sulfide <=> L-Homocysteine + Succinate (R01288, EC 2.5.1.-). Catalysed by O-succinylhomoserine sulfhydrylase: metZ (L1P08_08435).
* Indole-3-acetaldehyde <=> Indole-3-acetate. Indole-3-acetaldehyde + NAD+ + H2O <=> Indole-3-acetate + NADH + H+ (R02678, EC 1.2.1.3). Catalysed by aldehyde dehydrogenase (NAD+): L1P08_02220, L1P08_03625, L1P08_09150, L1P08_10070.
* 4-Hydroxybenzoyl-CoA <=> 4-Hydroxybenzoate. 4-Hydroxybenzoyl-CoA + H2O <=> 4-Hydroxybenzoate + CoA (R01301, EC 3.1.2.23). Catalysed by 4-hydroxybenzoyl-CoA thioesterase: L1P08_13125.
* Formylanthranilate <=> Anthranilate. Formylanthranilate + H2O <=> Formate + Anthranilate (R00988, EC 3.5.1.9). Catalysed by arylformamidase: L1P08_01715, L1P08_15020.
* 3-Hydroxyanthranilate <=> Cinnavalininate. 2 3-Hydroxyanthranilate + 4 Oxygen <=> Cinnavalininate + 2 Superoxide + 2 Hydrogen peroxide + 2 H+ (R02670, EC 1.11.1.6). Catalysed by catalase: L1P08_00935.
* Nicotinate D-ribonucleotide <=> Deamino-NAD+. Deamino-NAD+ + H2O <=> AMP + Nicotinate D-ribonucleotide (R03004, EC 3.6.1.9). Catalysed by nucleoside triphosphate diphosphatase: mazG.
* Nicotinate D-ribonucleotide <=> Nicotinate D-ribonucleoside. Nicotinate D-ribonucleotide + H2O <=> Nicotinate D-ribonucleoside + Orthophosphate (R03346, EC 3.1.3.5). Catalysed by 5'-nucleotidase: L1P08_13325; 5'/3'-nucleotidase: surE.
* Nicotinate D-ribonucleoside <=> Nicotinate. Nicotinate D-ribonucleoside + Orthophosphate <=> Nicotinate + alpha-D-Ribose 1-phosphate + H+ (R02295, EC 2.4.2.1). Catalysed by purine-nucleoside phosphorylase: L1P08_09160; purine-nucleoside phosphorylase: deoD.
* NAD+ <=> NADP+. ATP + NAD+ <=> ADP + NADP+ (R00104, EC 2.7.1.23). Catalysed by NAD+ kinase: L1P08_04895.
* NAD+ <=> NADP+. NADPH + NAD+ + H+ <=> NADP+ + NADH + H+ (R13176, EC 7.1.1.1). Catalysed by proton-translocating NAD(P)+ transhydrogenase subunit alpha: L1P08_13775, L1P08_13780; proton-translocating NAD(P)+ transhydrogenase subunit beta: L1P08_13785.
* dGDP <=> dGTP. dGTP + Pyruvate <=> dGDP + Phosphoenolpyruvate (R01858, EC 2.7.1.40). Catalysed by pyruvate kinase: pyk.
* dGDP <=> dGMP. ATP + dGMP <=> ADP + dGDP (R02090, EC 2.7.4.8). Catalysed by guanylate kinase: gmk.
* dCDP <=> dCMP. ATP + dCMP <=> ADP + dCDP (R01665, EC 2.7.4.25). Catalysed by CMP/dCMP kinase: cmk.
* L-Alanine <=> Pyruvate. L-Alanine + NAD+ + H2O <=> Pyruvate + Ammonia + NADH + H+ (R00396, EC 1.4.1.1). Catalysed by alanine dehydrogenase: ald (L1P08_00865).
* L-Alanine <=> D-Alanine (R00401, EC 5.1.1.1). Catalysed by alanine racemase: alr (L1P08_04100).
* 2,3-Dihydroxytoluene <=> 2-Hydroxy-6-keto-2,4-heptadienoate. 2,3-Dihydroxytoluene + Oxygen <=> 2-Hydroxy-6-keto-2,4-heptadienoate (R04089, EC 1.13.11.2). Catalysed by catechol 2,3-dioxygenase: L1P08_08545.
* Formate <=> CO2. Formate + NAD+ <=> H+ + CO2 + NADH (R00519, EC 1.17.1.9). Catalysed by formate dehydrogenase major subunit: fdhF (L1P08_08075); formate dehydrogenase iron-sulfur subunit: L1P08_08080; formate dehydrogenase subunit delta: L1P08_08065; formate dehydrogenase subunit gamma: L1P08_08085.
* L-Arginine <=> D-Arginine (R00567, EC 5.1.1.10). Catalysed by amino-acid racemase: L1P08_11940.
* Indole <=> L-Tryptophan. L-Serine + Indole <=> L-Tryptophan + H2O (R00674, EC 4.2.1.20). Catalysed by tryptophan synthase alpha chain: trpA; tryptophan synthase beta chain: trpB.
* 3-Dehydroshikimate <=> Shikimate. Shikimate + NAD+ <=> 3-Dehydroshikimate + NADH + H+ (R06847, EC 1.1.1.24). Catalysed by quinate/shikimate dehydrogenase (NAD+): L1P08_01980.
* Pyridoxal phosphate <=> Pyridoxamine phosphate. Pyridoxamine phosphate + H2O + Oxygen <=> Pyridoxal phosphate + Ammonia + Hydrogen peroxide (R00277, EC 1.4.3.5). Catalysed by pyridoxamine 5'-phosphate oxidase: pdxH.
* D-Gluconic acid <=> D-Glucono-1,5-lactone. D-Glucono-1,5-lactone + H2O <=> D-Gluconic acid (R01519, EC 3.1.1.17). Catalysed by gluconolactonase: L1P08_13195, L1P08_14780.
* D-Glucono-1,5-lactone <=> D-Glucose. D-Glucose + Ubiquinone <=> D-Glucono-1,5-lactone + Ubiquinol (R06620, EC 1.1.5.2). Catalysed by quinoprotein glucose dehydrogenase: L1P08_00525.
* D-Gluconic acid <=> 6-Phospho-D-gluconate. ATP + D-Gluconic acid <=> ADP + 6-Phospho-D-gluconate (R01737, EC 2.7.1.12). Catalysed by gluconokinase: L1P08_05045.
* 2-Dehydro-3-deoxy-D-gluconate <=> (4S)-4,6-Dihydroxy-2,5-dioxohexanoate. 2-Dehydro-3-deoxy-D-gluconate + NAD+ <=> (4S)-4,6-Dihydroxy-2,5-dioxohexanoate + NADH + H+ (R01542, EC 1.1.1.127). Catalysed by 2-dehydro-3-deoxy-D-gluconate 5-dehydrogenase: kduD (L1P08_05955).
* O-Phospho-L-serine <=> L-Cysteine. O-Phospho-L-serine + Hydrogen sulfide <=> L-Cysteine + Orthophosphate (R07274, EC 2.5.1.47). Catalysed by cysteine synthase: L1P08_06160.
* Thiamine <=> 5-(2-Hydroxyethyl)-4-methylthiazole + 4-Amino-5-hydroxymethyl-2-methylpyrimidine. Thiamine + H2O <=> 4-Amino-5-hydroxymethyl-2-methylpyrimidine + 5-(2-Hydroxyethyl)-4-methylthiazole + H+ (R02133, EC 3.5.99.2). Catalysed by thiaminase (transcriptional activator TenA): L1P08_15000.
* 4-Amino-5-aminomethyl-2-methylpyrimidine <=> 4-Amino-5-hydroxymethyl-2-methylpyrimidine. 4-Amino-5-aminomethyl-2-methylpyrimidine + H2O <=> 4-Amino-5-hydroxymethyl-2-methylpyrimidine + Ammonia (R09993, EC 3.5.99.2). Catalysed by thiaminase (transcriptional activator TenA): L1P08_15000.
* Thymine <=> Thymidine. Thymidine + Orthophosphate <=> Thymine + 2-Deoxy-D-ribose 1-phosphate (R01570, EC 2.4.2.4). Catalysed by thymidine phosphorylase: deoA (L1P08_09145).
* Thymidine <=> dTMP. ATP + Thymidine <=> ADP + dTMP (R01567, EC 2.7.1.21). Catalysed by thymidine kinase: L1P08_00315.
* dTTP <=> dTMP. dTTP + H2O <=> dTMP + Diphosphate (R11323, EC 3.6.1.9, 3.6.1.-). Catalysed by nucleoside triphosphate diphosphatase: mazG; nucleoside triphosphate pyrophosphatase: L1P08_08175, L1P08_11145.
* Thymidine <=> dTMP. dTMP + H2O <=> Thymidine + Orthophosphate (R01569, EC 3.1.3.5, 3.1.3.89). Catalysed by 5'-nucleotidase: L1P08_13325; 5'/3'-nucleotidase: surE; 5'-nucleotidase: L1P08_07420.
* 3-Hydroxypimeloyl-CoA <=> 3-Oxopimeloyl-CoA. 3-Hydroxypimeloyl-CoA + NAD+ <=> 3-Oxopimeloyl-CoA + NADH + H+ (R05305, EC 1.1.1.35). Catalysed by 3-hydroxyacyl-CoA dehydrogenase / enoyl-CoA hydratase / 3-hydroxybutyryl-CoA epimerase: L1P08_13675; 3-hydroxyacyl-CoA dehydrogenase: L1P08_14605.
* Biotin <=> Biotinyl-5'-AMP. ATP + Biotin <=> Diphosphate + Biotinyl-5'-AMP (R01074, EC 6.3.4.15). Catalysed by BirA family transcriptional regulator, biotin operon repressor / biotin---[acetyl-CoA-carboxylase] ligase: L1P08_02860.
* Biotinyl-5'-AMP <=> Holo-[carboxylase]. Biotinyl-5'-AMP + Apo-[carboxylase] <=> AMP + Holo-[carboxylase] (R05145, EC 6.3.4.15). Catalysed by BirA family transcriptional regulator, biotin operon repressor / biotin---[acetyl-CoA-carboxylase] ligase: L1P08_02860.
* (S)-Ureidoglycine <=> (S)-Ureidoglycolate. (S)-Ureidoglycine + H2O <=> (S)-Ureidoglycolate + Ammonia (R05554, EC 3.5.3.26). Catalysed by (S)-ureidoglycine aminohydrolase: L1P08_15695.
* (S)-Ureidoglycolate <=> Urea. (S)-Ureidoglycolate <=> Glyoxylate + Urea (R00776, EC 4.3.2.3). Catalysed by ureidoglycolate lyase: L1P08_15690.
* Urea <=> HCO3-. Urea + 2 H2O <=> HCO3- + 2 Ammonia (R13420, EC 3.5.1.5). Catalysed by urease subunit alpha: ureC (L1P08_00785); urease subunit beta: L1P08_00800; urease subunit gamma: L1P08_00810.
* HCO3- <=> CO2. HCO3- + H+ <=> CO2 + H2O (R10092, EC 4.2.1.1). Catalysed by carbonic anhydrase: L1P08_02515, L1P08_11775.
* Maltose <=> D-Glucose. Maltose + H2O <=> 2 D-Glucose (R00028, EC 3.2.1.20). Catalysed by alpha-glucosidase: L1P08_07920.
* 4a-Hydroxytetrahydrobiopterin <=> Dihydrobiopterin. 4a-Hydroxytetrahydrobiopterin <=> Dihydrobiopterin + H2O (R04734, EC 4.2.1.96). Catalysed by 4a-hydroxytetrahydrobiopterin dehydratase: L1P08_11575.
* Tetrahydrobiopterin <=> 7,8-Dihydrobiopterin. Tetrahydrobiopterin + NADP+ <=> 7,8-Dihydrobiopterin + NADPH + H+ (R11765, EC 1.5.1.3). Catalysed by dihydrofolate reductase: L1P08_01190.
* L-Ornithine <=> L-Proline. L-Ornithine <=> L-Proline + Ammonia (R00671, EC 4.3.1.12). Catalysed by ornithine cyclodeaminase: L1P08_15305.
* Naringenin <=> Naringenin 7-O-beta-D-glucoside. Naringenin 7-O-beta-D-glucoside + H2O <=> Naringenin + beta-D-Glucose (R13081, EC 3.2.1.21). Catalysed by beta-glucosidase: L1P08_07945.
* N-Acetylneuraminate <=> N-Acetyl-D-mannosamine. N-Acetylneuraminate <=> N-Acetyl-D-mannosamine + Pyruvate (R01811, EC 4.1.3.3). Catalysed by N-acetylneuraminate lyase: L1P08_10355.
* Ectoine <=> 5-Hydroxyectoine. Ectoine + 2-Oxoglutarate + Oxygen <=> 5-Hydroxyectoine + Succinate + CO2 (R08050, EC 1.14.11.55). Catalysed by ectoine hydroxylase: thpD (L1P08_08650).
* (S)-4-Hydroxymandelonitrile <=> Dhurrin. Dhurrin + H2O <=> (S)-4-Hydroxymandelonitrile + beta-D-Glucose (R10035, EC 3.2.1.21). Catalysed by beta-glucosidase: L1P08_07945.
* S-(Hydroxymethyl)glutathione <=> S-Formylglutathione. S-(Hydroxymethyl)glutathione + NAD+ <=> S-Formylglutathione + NADH + H+ (R06983, EC 1.1.1.284). Catalysed by S-(hydroxymethyl)glutathione dehydrogenase / alcohol dehydrogenase: L1P08_04835.
* S-Formylglutathione <=> Formate. S-Formylglutathione + H2O <=> Formate + Glutathione (R00527, EC 3.1.2.12). Catalysed by S-formylglutathione hydrolase: fghA (L1P08_04830).
* Molybdoenzyme molybdenum cofactor <=> Guanylyl molybdenum cofactor. Molybdoenzyme molybdenum cofactor + GTP <=> Guanylyl molybdenum cofactor + Diphosphate (R11581, EC 2.7.7.77). Catalysed by molybdenum cofactor guanylyltransferase: L1P08_03600.
* Ureidoacrylate <=> Aminoacrylate. Ureidoacrylate + H2O <=> Aminoacrylate + Carbamate (R09980, EC 3.5.1.110). Catalysed by ureidoacrylate peracid hydrolase: L1P08_03830.
* 5-Oxoproline <=> L-Glutamate. ATP + 5-Oxoproline + 2 H2O <=> ADP + Orthophosphate + L-Glutamate (R00251, EC 3.5.2.9). Catalysed by 5-oxoprolinase (ATP-hydrolysing) subunit A: L1P08_03230; 5-oxoprolinase (ATP-hydrolysing) subunit C: L1P08_03235.
* Propanoate <=> Propanoyl-CoA. ATP + Propanoate + CoA <=> AMP + Diphosphate + Propanoyl-CoA (R00925, EC 6.2.1.1). Catalysed by acetyl-CoA synthetase: acs.
* D-Tagatose 1,6-bisphosphate <=> D-Glyceraldehyde 3-phosphate. D-Tagatose 1,6-bisphosphate <=> Glycerone phosphate + D-Glyceraldehyde 3-phosphate (R01069, EC 4.1.2.40). Catalysed by D-tagatose-1,6-bisphosphate aldolase subunit GatZ/KbaZ: L1P08_06315.
* myo-Inositol 4-phosphate <=> myo-Inositol. myo-Inositol 4-phosphate + H2O <=> myo-Inositol + Orthophosphate (R01186, EC 3.1.3.25). Catalysed by myo-inositol-1(or 4)-monophosphatase: L1P08_07740, L1P08_13600, L1P08_13605, L1P08_13880, L1P08_15345.
* Glycerone <=> Glycerone phosphate. Phosphoenolpyruvate + Glycerone <=> Pyruvate + Glycerone phosphate (R01012, EC 2.7.1.121). Catalysed by phosphoenolpyruvate---glycerone phosphotransferase subunit DhaK: L1P08_13520; phosphoenolpyruvate---glycerone phosphotransferase subunit DhaL: L1P08_13515.
* 4-Aminobutyraldehyde <=> 4-Aminobutanoate. 4-Aminobutyraldehyde + NADP+ + H2O <=> 4-Aminobutanoate + NADPH + H+ (R01986, EC 1.2.1.3). Catalysed by aldehyde dehydrogenase (NAD+): L1P08_02220, L1P08_03625, L1P08_09150, L1P08_10070.
* 4-Aminobutyraldehyde <=> 4-Aminobutanoate. 4-Aminobutyraldehyde + NAD+ + H2O <=> 4-Aminobutanoate + NADH + H+ (R02549, EC 1.2.1.3). Catalysed by aldehyde dehydrogenase (NAD+): L1P08_02220, L1P08_03625, L1P08_09150, L1P08_10070.
* Putrescine <=> 4-Aminobutyraldehyde. Putrescine + Pyruvate <=> 4-Aminobutyraldehyde + L-Alanine (R08714, EC 2.6.1.113). Catalysed by putrescine---pyruvate transaminase: L1P08_06790.
* Carboxyspermidine <=> Spermidine. Carboxyspermidine <=> Spermidine + CO2 (R09081, EC 4.1.1.96). Catalysed by carboxynorspermidine decarboxylase: L1P08_00060.
* 5-Hydroxy-N-formylkynurenine <=> 5-Hydroxykynurenine. 5-Hydroxy-N-formylkynurenine + H2O <=> 5-Hydroxykynurenine + Formate (R04911, EC 3.5.1.9). Catalysed by arylformamidase: L1P08_01715, L1P08_15020.
* 3,4-Dihydroxymandelaldehyde <=> 3,4-Dihydroxyphenylethyleneglycol. 3,4-Dihydroxyphenylethyleneglycol + NAD+ <=> 3,4-Dihydroxymandelaldehyde + NADH + H+ (R04880, EC 1.1.1.1). Catalysed by alcohol dehydrogenase: L1P08_15640; S-(hydroxymethyl)glutathione dehydrogenase / alcohol dehydrogenase: L1P08_04835.
* N-Methylhydantoin <=> N-Carbamoylsarcosine. ATP + N-Methylhydantoin + 2 H2O <=> ADP + Orthophosphate + N-Carbamoylsarcosine (R03187, EC 3.5.2.14). Catalysed by N-methylhydantoinase A: L1P08_03890; N-methylhydantoinase B: L1P08_03885.
* L-Glutamate 5-semialdehyde <=> L-Glutamate. L-Glutamate 5-semialdehyde + NAD+ + H2O <=> L-Glutamate + NADH + H+ (R00245, EC 1.2.1.88). Catalysed by RHH-type transcriptional regulator, proline utilization regulon repressor / proline dehydrogenase / delta 1-pyrroline-5-carboxylate dehydrogenase: putA.
* 3'-Phosphoadenylyl sulfate <=> Adenylyl sulfate. 3'-Phosphoadenylyl sulfate + H2O <=> Adenylyl sulfate + Orthophosphate (R00508, EC 3.1.3.7). Catalysed by 3'(2'), 5'-bisphosphate nucleotidase: cysQ (L1P08_02150).
* Parapyruvate <=> Pyruvate. Parapyruvate <=> 2 Pyruvate (R00008, EC 4.1.3.17). Catalysed by 4-hydroxy-4-methyl-2-oxoglutarate aldolase: L1P08_13505.
* Galactitol <=> D-Tagatose. Galactitol + NAD+ <=> D-Tagatose + NADH + H+ (R02928, EC 1.1.1.16). Catalysed by galactitol 2-dehydrogenase / sorbitol dehydrogenase: L1P08_06350.
* D-Tagatose <=> D-Tagatose 6-phosphate. ATP + D-Tagatose <=> ADP + D-Tagatose 6-phosphate (R02927, EC 2.7.1.101). Catalysed by tagatose kinase: L1P08_06355.
* D-Galactose <=> D-Galactono-1,4-lactone. D-Galactose + NAD+ <=> D-Galactono-1,4-lactone + NADH + H+ (R01094, EC 1.1.1.48). Catalysed by D-galactose 1-dehydrogenase: L1P08_09440.
* D-Galactose <=> D-Galactono-1,4-lactone. D-Galactose + NADP+ <=> D-Galactono-1,4-lactone + NADPH + H+ (R01097, EC 1.1.1.48). Catalysed by D-galactose 1-dehydrogenase: L1P08_09440.
* Arabinan <=> L-Arabinose. Arabinan + H2O <=> Arabinan + L-Arabinose (R01762, EC 3.2.1.55). Catalysed by alpha-L-arabinofuranosidase: L1P08_14690.
* Lactose <=> alpha-D-Glucose + D-Galactose. Lactose + H2O <=> alpha-D-Glucose + D-Galactose (R01678, EC 3.2.1.23). Catalysed by beta-galactosidase: L1P08_08815.
* sn-Glycerol 3-phosphate <=> Glycerone phosphate. sn-Glycerol 3-phosphate + NAD+ <=> Glycerone phosphate + NADH + H+ (R00842, EC 1.1.1.94). Catalysed by glycerol-3-phosphate dehydrogenase (NAD(P)+): L1P08_11650.
* sn-Glycerol 3-phosphate <=> Glycerone phosphate. sn-Glycerol 3-phosphate + NADP+ <=> Glycerone phosphate + NADPH + H+ (R00844, EC 1.1.1.94). Catalysed by glycerol-3-phosphate dehydrogenase (NAD(P)+): L1P08_11650.
* sn-Glycerol 3-phosphate <=> Glycerol. ATP + Glycerol <=> ADP + sn-Glycerol 3-phosphate (R00847, EC 2.7.1.30). Catalysed by glycerol kinase: glpK (L1P08_08010).
* sn-Glycerol 3-phosphate <=> Glycerone phosphate. sn-Glycerol 3-phosphate + FAD <=> Glycerone phosphate + FADH2 (R00848, EC 1.1.5.3). Catalysed by glycerol-3-phosphate dehydrogenase: L1P08_06385, glpD (L1P08_08005).
* sn-Glycerol 3-phosphate <=> 1-Acyl-sn-glycerol 3-phosphate. Acyl phosphate + sn-Glycerol 3-phosphate <=> 1-Acyl-sn-glycerol 3-phosphate + Orthophosphate (R12241, EC 2.3.1.275). Catalysed by acyl phosphate:glycerol-3-phosphate acyltransferase: plsY (L1P08_04325).
* N-Acetyl-D-glucosamine 6-phosphate <=> D-Glucosamine 6-phosphate. N-Acetyl-D-glucosamine 6-phosphate + H2O <=> D-Glucosamine 6-phosphate + Acetate (R02059, EC 3.5.1.25). Catalysed by N-acetylglucosamine-6-phosphate deacetylase: L1P08_01285, nagA (L1P08_05995).
* N-Acetyl-D-glucosamine 6-phosphate <=> N-Acetyl-D-mannosamine 6-phosphate (R02087, EC 5.1.3.9). Catalysed by N-acetylmannosamine-6-phosphate 2-epimerase / N-acetylmannosamine kinase: L1P08_10475.
* N-Acetyl-D-glucosamine 6-phosphate <=> N-Acetylmuramic acid 6-phosphate. (R)-Lactate + N-Acetyl-D-glucosamine 6-phosphate <=> N-Acetylmuramic acid 6-phosphate + H2O (R08555, EC 4.2.1.126). Catalysed by N-acetylmuramic acid 6-phosphate etherase: L1P08_06030.
